P2_C2 (Mvgnu/glyclact): Methylglyoxal Metabolism
Organism: an organism or community that the file does not name
5 reactions and 8 genes.
The model file names no subsystems; reactions are grouped by the subsystem or pathway that their identifiers have in BiGG, VMH, KEGG or MetaCyc, so a group may be only a fragment of its pathway.

1. Methylglyoxal synthase (MGSA), EC 4.2.3.3
   Dihydroxyacetone phosphate → Methylglyoxal + Phosphate  (cytosol)
   Genes: IIHBOHIA_03831 (can also be spontaneous)

2. Aldose reductase (methylglyoxal) (ALR2), EC 1.1.1.-
   H+ + Methylglyoxal + NADPH → Acetol cytosol + NADP+  (cytosol)
   Genes: IIHBOHIA_01245 or IIHBOHIA_01851 or IIHBOHIA_02272 or IIHBOHIA_03523

3. D-Lactaldehyde:NAD+ 1-oxidoreductase (LALDO2x), EC 1.1.1.78, 1.1.1.79
   H+ + Methylglyoxal + NADH → D-Lactaldehyde + NAD+  (cytosol)
   Genes: IIHBOHIA_01943

4. Lactoylglutathione lyase (LGTHL), EC 4.4.1.5
   Reduced glutathione + Methylglyoxal → (R)-S-Lactoylglutathione  (cytosol)
   Genes: IIHBOHIA_01447 or IIHBOHIA_02962

5. Hydroxyacylglutathione hydrolase (GLYOX), EC 3.1.2.6
   H2O + (R)-S-Lactoylglutathione → Reduced glutathione + H+ + D-Lactate  (cytosol)
   Genes: IIHBOHIA_02962

Genes: IIHBOHIA_01245, IIHBOHIA_01851, IIHBOHIA_02272, IIHBOHIA_03523, IIHBOHIA_02962, IIHBOHIA_01943, IIHBOHIA_01447, IIHBOHIA_03831